One subsystem of Lactobacillus reuteri MM2-3 (opencobra/cobratoolbox), a genome-scale metabolic model of Limosilactobacillus reuteri MM2-3: 3 reactions and 3 genes.

reaction | equation | compartment | EC | gene rule | PMID
Guanine Phosphoribosyltransferase | Guanine + 5-Phospho-alpha-D-ribose 1-diphosphate -> GMP + Diphosphate | cytosol | 2.4.2.22, 2.4.2.7, 2.4.2.8 | 585517.3.peg.1649 or 585517.3.peg.385 | -
Hypoxanthine Phosphoribosyltransferase (Hypoxanthine) | Hypoxanthine + 5-Phospho-alpha-D-ribose 1-diphosphate -> IMP + Diphosphate | cytosol | 2.4.2.8 | 585517.3.peg.1649 or 585517.3.peg.385 | -
uracil phosphoribosyltransferase | 5-Phospho-alpha-D-ribose 1-diphosphate + uracil -> Diphosphate + UMP | cytosol | 2.4.2.9 | 585517.3.peg.477 | -

Subsystem: Nucleotide salvage pathway